Stanieria-Cyanosphaera (paromita98/RECONSTRUCTION-OF-GENOME-SCALE-METABOLIC-MODEL): acetylene degradation
Organism: Stanieria cyanosphaera
20 reactions and 4 genes.

1. acetyl-CoA:phosphate acetyltransferase (rxn00173_c0), EC 2.3.1.8
   Phosphate + Acetyl-CoA <-> CoA + Acetylphosphate  (cytosol)

2. ATP:acetate phosphotransferase (rxn00225_c0), EC 2.7.2.1
   ATP + Acetate <-> ADP + Acetylphosphate  (cytosol)
   Genes: NC_019748_1_1037793_1036588

3. Ethanol:NAD+ oxidoreductase (rxn00543_c0), EC 1.1.1.1
   NAD + Ethanol <-> H+ + NADH + Acetaldehyde  (cytosol)
   Genes: NC_019748_1_3754520_3757081 or NC_019748_1_3991164_3990058

4. Glycerol:NAD+ oxidoreductase (rxn00763_c0), EC 1.1.1.1
   NAD + Glycerol <-> H+ + NADH + D-Glyceraldehyde  (cytosol)
   Genes: NC_019748_1_3754520_3757081 or NC_019748_1_3991164_3990058 or NC_019748_1_95174_94347

5. Retinol:NAD+ oxidoreductase (rxn01530_c0), EC 1.1.1.1
   NAD + Retinol <-> H+ + NADH + Retinal  (cytosol)
   Genes: NC_019748_1_3754520_3757081 or NC_019748_1_3991164_3990058

6. Propane-1,3-diol:NAD+ 1-oxidoreductase (rxn01710_c0), EC 1.1.1.1
   H+ + NADH + Propanal <-> NAD + Optal  (cytosol)
   Genes: NC_019748_1_3754520_3757081 or NC_019748_1_3991164_3990058

7. Phenylethylalcohol:NAD+ oxidoreductase (rxn01902_c0), EC 1.1.1.1
   NAD + 2-phenylethanol <-> H+ + NADH + alpha-Tolualdehyde  (cytosol)
   Genes: NC_019748_1_3754520_3757081 or NC_019748_1_3991164_3990058

8. 4-Hydroxyphenylethanol:NAD+ oxidoreductase (rxn02996_c0), EC 1.1.1.1
   NAD + Tyrosol <-> H+ + NADH + 4-Hydroxyphenylacetaldehyde  (cytosol)
   Genes: NC_019748_1_3754520_3757081 or NC_019748_1_3991164_3990058

9. rxn03282 (rxn03282_c0), EC 1.1.1.1
   NAD + 5beta-Cholestane-3alpha,7alpha,26-triol <-> H+ + NADH + 3alpha,7alpha-Dihydroxy-5beta-cholestan-26-al  (cytosol)
   Genes: NC_019748_1_3754520_3757081 or NC_019748_1_3991164_3990058

10. 3,4-Dihydroxyphenylethyleneglycol:NAD+ oxidoreductase (rxn03333_c0), EC 1.1.1.1
   NAD + 3,4-Dihydroxyphenylethyleneglycol <-> H+ + NADH + 3,4-Dihydroxymandelaldehyde  (cytosol)
   Genes: NC_019748_1_3754520_3757081 or NC_019748_1_3991164_3990058

11. acetaldehyde hydro-lyase (rxn03681_c0), EC 4.2.1.112
   H2O + Ethyne -> Acetaldehyde  (cytosol)

12. 3-Methylbutanol:NAD(P) oxidoreductase (rxn03955_c0), EC 1.1.1.1
   NAD + Isoamyl alcohol <-> H+ + NADH + 3-Methylbutanal  (cytosol)
   Genes: NC_019748_1_3754520_3757081 or NC_019748_1_3991164_3990058

13. 1-hydroxymethylnaphthalene:NAD+ oxidoreductase (rxn04726_c0), EC 1.1.1.1
   NAD + 1-Naphthalenemethanol <-> H+ + NADH + 1-Naphthaldehyde  (cytosol)
   Genes: NC_019748_1_3754520_3757081 or NC_019748_1_3991164_3990058

14. (2-naphthyl)methanol:NAD+ oxidoreductase (rxn04736_c0), EC 1.1.1.1
   NAD + (2-Naphthyl)methanol <-> H+ + NADH + 2-Naphthaldehyde  (cytosol)
   Genes: NC_019748_1_3754520_3757081 or NC_019748_1_3991164_3990058

15. Trichloroethanol:NAD+ oxidoreductase (rxn04908_c0), EC 1.1.1.1
   H+ + NADH + Chloral hydrate -> H2O + NAD + Trichloroethanol  (cytosol)
   Genes: NC_019748_1_3754520_3757081 or NC_019748_1_3991164_3990058

16. alcophosphamide:NAD+ oxidoreductase (rxn11809_c0), EC 1.1.1.1
   H+ + NADH + Aldophosphamide <-> NAD + Alcophosphamide  (cytosol)
   Genes: NC_019748_1_3754520_3757081 or NC_019748_1_3991164_3990058

17. 2-phenyl-1,3-propanediol monocarbamate:NAD+ oxidoreductase (rxn11834_c0), EC 1.1.1.1
   NAD + 2-Phenyl-1,3-propanediol monocarbamate <-> H+ + NADH + 3-Carbamoyl-2-phenylpropionaldehyde  (cytosol)
   Genes: NC_019748_1_3754520_3757081 or NC_019748_1_3991164_3990058

18. 4-hydroxy-5-phenyltetrahydro-1,3-oxazin-2-one:NAD+ oxidoreductase (rxn11838_c0), EC 1.1.1.1
   NAD + 4-Hydroxy-5-phenyltetrahydro-1,3-oxazin-2-one <-> H+ + NADH + 5-Phenyl-1,3-oxazinane-2,4-dione  (cytosol)
   Genes: NC_019748_1_3754520_3757081 or NC_019748_1_3991164_3990058

19. trans-3-Chloro-2-propene-1-ol:NAD+ oxidoreductase (rxn14054_c0), EC 1.1.1.1
   NAD + trans-3-Chloro-2-propene-1-ol <-> H+ + NADH + 3-Chloroallyl aldehyde  (cytosol)
   Genes: NC_019748_1_3754520_3757081 or NC_019748_1_3991164_3990058

20. cis-3-Chloro-2-propene-1-ol:NAD+ oxidoreductase (rxn14089_c0), EC 1.1.1.1
   NAD + cis-3-Chloro-2-propene-1-ol <-> H+ + NADH + cis-3-Chloroallyl aldehyde  (cytosol)
   Genes: NC_019748_1_3754520_3757081 or NC_019748_1_3991164_3990058

Genes: NC_019748_1_1037793_1036588, NC_019748_1_3754520_3757081, NC_019748_1_3991164_3990058, NC_019748_1_95174_94347